One subsystem of ecModel (SysBioChalmers/EnzymeConstrained_humanModels), a genome-scale metabolic model of Homo sapiens: 3258 reactions and 332 genes (part 5 of 14).

- lysine [mitochondria] + ornithine [cytosol] + H+ [inner mitochondria] → H+ [mitochondria] + lysine [cytosol] + ornithine [mitochondria]. HMR_6301, encoded by SLC25A15.
- lysine [cytosol] + ornithine [mitochondria] + H+ [inner mitochondria] → H+ [mitochondria] + lysine [mitochondria] + ornithine [cytosol]. HMR_6302, encoded by SLC25A15.
- H+ [cytosol] + lysine [mitochondria] → H+ [mitochondria] + lysine [cytosol]. HMR_6321, encoded by SLC25A15.
- arginine [mitochondria] + ornithine [cytosol] + H+ [inner mitochondria] → arginine [cytosol] + H+ [mitochondria] + ornithine [mitochondria]. HMR_6307, encoded by SLC25A15.
- arginine [cytosol] + ornithine [mitochondria] + H+ [inner mitochondria] → arginine [mitochondria] + H+ [mitochondria] + ornithine [cytosol]. HMR_6308, encoded by SLC25A15.
- arginine [mitochondria] + H+ [cytosol] → arginine [cytosol] + H+ [mitochondria]. HMR_6324, encoded by SLC25A15.
- arginine [cytosol] + H+ [inner mitochondria] → arginine [mitochondria] + H+ [mitochondria]. HMR_6323, encoded by SLC25A15.
- arginine [mitochondria] + H+ [cytosol] → arginine [cytosol] + H+ [mitochondria]. Arginine Mitochondrial Transport via Ornithine Carrier (reversible) (EC 4.3.2.1), encoded by SLC25A15.
- arginine [cytosol] + H+ [mitochondria] → arginine [mitochondria] + H+ [cytosol]. Arginine Mitochondrial Transport via Ornithine Carrier (EC 4.3.2.1), encoded by SLC25A15.
- histidine [mitochondria] + ornithine [cytosol] + H+ [inner mitochondria] → H+ [mitochondria] + histidine [cytosol] + ornithine [mitochondria]. HMR_6314, encoded by SLC25A15.
- H+ [cytosol] + histidine [cytosol] + ornithine [mitochondria] → H+ [mitochondria] + histidine [mitochondria] + ornithine [cytosol]. HMR_6313, encoded by SLC25A15.
- citrulline [mitochondria] + ornithine [cytosol] + H+ [inner mitochondria] → citrulline [cytosol] + H+ [mitochondria] + ornithine [mitochondria]. HMR_6317, encoded by SLC25A15.
- citrulline [cytosol] + H+ [cytosol] + ornithine [mitochondria] → citrulline [mitochondria] + H+ [mitochondria] + ornithine [cytosol]. HMR_6318, encoded by SLC25A15.
- citrulline [mitochondria] + H+ [inner mitochondria] → citrulline [cytosol] + H+ [mitochondria]. HMR_6327, encoded by SLC25A15.
- citrulline [cytosol] → citrulline [mitochondria]. Citrulline Mitochondrial Transport via Proton Antiport (reversible) (EC 3.2.1.14), encoded by SLC25A15.
- citrulline [mitochondria] → citrulline [cytosol]. Citrulline Mitochondrial Transport via Proton Antiport (EC 3.2.1.14), encoded by SLC25A15.
- H+ [cytosol] + ornithine [mitochondria] → H+ [mitochondria] + ornithine [cytosol]. HMR_5105, encoded by SLC25A15.
- glycine [lysosome] + H+ [lysosome] → glycine [cytosol] + H+ [cytosol]. Transport of Glycine   via Proton Symport, Reversible, Lysosomal (EC 2.7.1.31), encoded by SLC36A1.
- chloride [extracellular] + HCO3- [cytosol] → chloride [cytosol] + HCO3- [extracellular]. HMR_6525, encoded by CELSR3 or SLC4A3 or SLC4A2.
- 3alpha,12alpha-dihydroxy-5beta-cholanate [cytosol] + HCO3- [extracellular] → HCO3- [cytosol] + 3alpha,12alpha-dihydroxy-5beta-cholanate [extracellular]. Transport of Deoxycholate, Antiport with Bicarbonate, no gene assigned.
- HCO3- [cytosol] + 3alpha,12alpha-dihydroxy-5beta-cholanate [extracellular] → 3alpha,12alpha-dihydroxy-5beta-cholanate [cytosol] + HCO3- [extracellular]. Transport of Deoxycholate, Antiport with Bicarbonate (reversible), no gene assigned.
- 3alpha,12alpha-dihydroxy-5beta-cholanate [cytosol] + ATP [cytosol] + H2O [cytosol] → ADP [cytosol] + H+ [cytosol] + Pi [cytosol] + 3alpha,12alpha-dihydroxy-5beta-cholanate [extracellular]. Transport of Deoxycholate, encoded by ABCC3.
- HCO3- [extracellular] + taurodeoxycholate [cytosol] → HCO3- [cytosol] + taurodeoxycholate [extracellular]. Transport of Taurodeoxycholate, Antiport with Bicarbonate, no gene assigned.
- acetylcholine [extracellular] + HCO3- [cytosol] + S-glutathionyl-2-4-dinitrobenzene [cytosol] → acetylcholine [cytosol] + HCO3- [extracellular] + S-glutathionyl-2-4-dinitrobenzene [extracellular]. HMR_1905, encoded by SLCO1B3.
- acetylcholine [cytosol] + HCO3- [extracellular] + S-glutathionyl-2-4-dinitrobenzene [extracellular] → acetylcholine [extracellular] + HCO3- [cytosol] + S-glutathionyl-2-4-dinitrobenzene [cytosol]. (reversible), encoded by SLCO1B3.
- HCO3- [cytosol] + sulfate [extracellular] → HCO3- [extracellular] + sulfate [cytosol]. HMR_1914, encoded by SLC26A2 or SLC26A11.
- HCO3- [extracellular] + 5beta-cholestane-3alpha,7alpha,12alpha,24s,25-pentol [cytosol] → HCO3- [cytosol] + 5beta-cholestane-3alpha,7alpha,12alpha,24s,25-pentol [extracellular]. Transport of 5Beta-Cholestane-3Alpha, 7Alpha, 12Alpha, 24S, 25-Pentol, Atiport with Bicarbonate, no gene assigned.
- HCO3- [cytosol] + 5beta-cholestane-3alpha,7alpha,12alpha,24s,25-pentol [extracellular] → HCO3- [extracellular] + 5beta-cholestane-3alpha,7alpha,12alpha,24s,25-pentol [cytosol]. Transport of 5Beta-Cholestane-3Alpha, 7Alpha, 12Alpha, 24S, 25-Pentol, Atiport with Bicarbonate (reversible), no gene assigned.
- ATP [cytosol] + H2O [cytosol] + 5beta-cholestane-3alpha,7alpha,12alpha,24s,25-pentol [cytosol] → ADP [cytosol] + H+ [cytosol] + Pi [cytosol] + 5beta-cholestane-3alpha,7alpha,12alpha,24s,25-pentol [extracellular]. Transport of 5Beta-Cholestane-3Alpha, 7Alpha, 12Alpha, 24S, 25-Pentol, Active Transport, encoded by ABCC3.
- HCO3- [extracellular] + S-glutathionyl-ethacrynic acid [extracellular] + sulfoglycolithocholate [cytosol] → HCO3- [cytosol] + S-glutathionyl-ethacrynic acid [cytosol] + sulfoglycolithocholate [extracellular]. (reversible), encoded by SLCO1A2 and SLCO1B3.
- 2 HCO3- [cytosol] + sulfate [extracellular] → 2 HCO3- [extracellular] + sulfate [cytosol]. HMR_4946, encoded by SLC26A2 or SLC26A11.
- glutathionyl-leukotriene C4 [extracellular] + HCO3- [extracellular] + sulfotaurolithocholate [cytosol] → glutathionyl-leukotriene C4 [cytosol] + HCO3- [cytosol] + sulfotaurolithocholate [extracellular]. (reversible), encoded by SLCO1A2 and SLCO1B3.
- ATP [cytosol] + glutathionyl-leukotriene C4 [cytosol] + H2O [cytosol] → ADP [cytosol] + glutathionyl-leukotriene C4 [extracellular] + Pi [cytosol]. HMR_5443, encoded by ABCC5.
- estrone 3-sulfate [cytosol] + glutathionyl-leukotriene C4 [extracellular] + HCO3- [extracellular] → estrone 3-sulfate [extracellular] + glutathionyl-leukotriene C4 [cytosol] + HCO3- [cytosol]. (reversible), encoded by SLCO1B1.
- estrone 3-sulfate [extracellular] + HCO3- [cytosol] → estrone 3-sulfate [cytosol] + HCO3- [extracellular]. HMR_6129, encoded by SLCO3A1.
- estrone 3-sulfate [cytosol] → estrone 3-sulfate [endoplasmic reticulum]. HMR 7944, no gene assigned.
- estrone 3-sulfate [endoplasmic reticulum] → estrone 3-sulfate [cytosol]. (reversible), no gene assigned.
- HCO3- [extracellular] + 12-Dehydrocholic acid; 12-Oxodeoxycholic acid; 12oxo-3alpha,7alpha-Dihydroxy-5beta-cholan-24-oic acid [cytosol] → HCO3- [cytosol] + 12-Dehydrocholic acid; 12-Oxodeoxycholic acid; 12oxo-3alpha,7alpha-Dihydroxy-5beta-cholan-24-oic acid [extracellular]. 12-Dehydrocholic acid transport via bicarbonate countertransport (reversible), encoded by SLC51A.
- HCO3- [cytosol] + 12-Dehydrocholic acid; 12-Oxodeoxycholic acid; 12oxo-3alpha,7alpha-Dihydroxy-5beta-cholan-24-oic acid [extracellular] → HCO3- [extracellular] + 12-Dehydrocholic acid; 12-Oxodeoxycholic acid; 12oxo-3alpha,7alpha-Dihydroxy-5beta-cholan-24-oic acid [cytosol]. 12-Dehydrocholic acid transport via bicarbonate countertransport, encoded by SLC51A.
- ATP [cytosol] + H2O [cytosol] + 12-Dehydrocholic acid; 12-Oxodeoxycholic acid; 12oxo-3alpha,7alpha-Dihydroxy-5beta-cholan-24-oic acid [cytosol] → ADP [cytosol] + H+ [cytosol] + Pi [cytosol] + 12-Dehydrocholic acid; 12-Oxodeoxycholic acid; 12oxo-3alpha,7alpha-Dihydroxy-5beta-cholan-24-oic acid [extracellular]. 12-Dehydrocholic acid ABC bile acid transporter, encoded by ABCC3 or ABCC4.
- HCO3- [extracellular] + 3-Dehydrochenodeoxychollyc acid; 7oxo-3alpha-hydroxy-5beta-cholan-24-oic acid [cytosol] → HCO3- [cytosol] + 3-Dehydrochenodeoxychollyc acid; 7oxo-3alpha-hydroxy-5beta-cholan-24-oic acid [extracellular]. 3-Dehydrochenodeoxycholic acid transport via bicarbonate countertransport (reversible), encoded by SLC51A.
- HCO3- [cytosol] + 3-Dehydrochenodeoxychollyc acid; 7oxo-3alpha-hydroxy-5beta-cholan-24-oic acid [extracellular] → HCO3- [extracellular] + 3-Dehydrochenodeoxychollyc acid; 7oxo-3alpha-hydroxy-5beta-cholan-24-oic acid [cytosol]. 3-Dehydrochenodeoxycholic acid transport via bicarbonate countertransport, encoded by SLC51A.
- ATP [cytosol] + H2O [cytosol] + 3-Dehydrochenodeoxychollyc acid; 7oxo-3alpha-hydroxy-5beta-cholan-24-oic acid [cytosol] → ADP [cytosol] + H+ [cytosol] + Pi [cytosol] + 3-Dehydrochenodeoxychollyc acid; 7oxo-3alpha-hydroxy-5beta-cholan-24-oic acid [extracellular]. 3-Dehydrochenodeoxycholic acid ABC bile acid transporter, encoded by ABCC3 or ABCC4.
- HCO3- [extracellular] + 3-Dehydrocholic acid; 3oxo-7alpha,12alpha-Dihydroxy-5beta-cholan-24-oic acid [cytosol] → HCO3- [cytosol] + 3-Dehydrocholic acid; 3oxo-7alpha,12alpha-Dihydroxy-5beta-cholan-24-oic acid [extracellular]. 3-Dehydrocholic acid  transport via bicarbonate countertransport (reversible), encoded by SLC51A.
- HCO3- [cytosol] + 3-Dehydrocholic acid; 3oxo-7alpha,12alpha-Dihydroxy-5beta-cholan-24-oic acid [extracellular] → HCO3- [extracellular] + 3-Dehydrocholic acid; 3oxo-7alpha,12alpha-Dihydroxy-5beta-cholan-24-oic acid [cytosol]. 3-Dehydrocholic acid  transport via bicarbonate countertransport, encoded by SLC51A.
- ATP [cytosol] + H2O [cytosol] + 3-Dehydrocholic acid; 3oxo-7alpha,12alpha-Dihydroxy-5beta-cholan-24-oic acid [cytosol] → ADP [cytosol] + H+ [cytosol] + Pi [cytosol] + 3-Dehydrocholic acid; 3oxo-7alpha,12alpha-Dihydroxy-5beta-cholan-24-oic acid [extracellular]. 3-Dehydrocholic acid  ABC bile acid transporter, encoded by ABCC3 or ABCC4.
- HCO3- [extracellular] + 3-dehydro-Deoxycholate [cytosol] → HCO3- [cytosol] + 3-dehydro-Deoxycholate [extracellular]. 3-dehydro-deoxycholic acid transport via bicarbonate countertransport (reversible), encoded by SLC51A.
- HCO3- [cytosol] + 3-dehydro-Deoxycholate [extracellular] → HCO3- [extracellular] + 3-dehydro-Deoxycholate [cytosol]. 3-dehydro-deoxycholic acid transport via bicarbonate countertransport, encoded by SLC51A.
- ATP [cytosol] + H2O [cytosol] + 3-dehydro-Deoxycholate [cytosol] → ADP [cytosol] + H+ [cytosol] + Pi [cytosol] + 3-dehydro-Deoxycholate [extracellular]. 3-dehydro-deoxycholic acid ABC bile acid transporter, encoded by ABCC3.
- HCO3- [extracellular] + 3-dehydro-Lithocholate [cytosol] → HCO3- [cytosol] + 3-dehydro-Lithocholate [extracellular]. 3-dehydro-lithocholic acid transport via bicarbonate countertransport (reversible), encoded by SLC51A.
- HCO3- [cytosol] + 3-dehydro-Lithocholate [extracellular] → HCO3- [extracellular] + 3-dehydro-Lithocholate [cytosol]. 3-dehydro-lithocholic acid transport via bicarbonate countertransport, encoded by SLC51A.
- ATP [cytosol] + H2O [cytosol] + 3-dehydro-Lithocholate [cytosol] → ADP [cytosol] + H+ [cytosol] + Pi [cytosol] + 3-dehydro-Lithocholate [extracellular]. 3-dehydro-lithocholic acid ABC bile acid transporter, encoded by ABCC3.
- HCO3- [extracellular] + 7-Dehydrochenodeoxycholic acid; 7oxo-3alpha-hydroxy-5beta-cholan-24-oic acid [cytosol] → HCO3- [cytosol] + 7-Dehydrochenodeoxycholic acid; 7oxo-3alpha-hydroxy-5beta-cholan-24-oic acid [extracellular]. 7-Dehydrochenodeoxycholic acid transport via bicarbonate countertransport (reversible), encoded by SLC51A.
- HCO3- [cytosol] + 7-Dehydrochenodeoxycholic acid; 7oxo-3alpha-hydroxy-5beta-cholan-24-oic acid [extracellular] → HCO3- [extracellular] + 7-Dehydrochenodeoxycholic acid; 7oxo-3alpha-hydroxy-5beta-cholan-24-oic acid [cytosol]. 7-Dehydrochenodeoxycholic acid transport via bicarbonate countertransport, encoded by SLC51A.
- ATP [cytosol] + H2O [cytosol] + 7-Dehydrochenodeoxycholic acid; 7oxo-3alpha-hydroxy-5beta-cholan-24-oic acid [cytosol] → ADP [cytosol] + H+ [cytosol] + Pi [cytosol] + 7-Dehydrochenodeoxycholic acid; 7oxo-3alpha-hydroxy-5beta-cholan-24-oic acid [extracellular]. 7-Dehydrochenodeoxycholic acid ABC bile acid transporter, encoded by ABCC3 or ABCC4.
- HCO3- [extracellular] + 7-Dehydrocholic acid; 7-Oxodeoxycholic acid; 7oxo-3alpha,12alpha-Dihydroxy-5beta-cholan-24-oic acid [cytosol] → HCO3- [cytosol] + 7-Dehydrocholic acid; 7-Oxodeoxycholic acid; 7oxo-3alpha,12alpha-Dihydroxy-5beta-cholan-24-oic acid [extracellular]. 7-Dehydrocholic acid transport via bicarbonate countertransport (reversible), encoded by SLC51A.
- HCO3- [cytosol] + 7-Dehydrocholic acid; 7-Oxodeoxycholic acid; 7oxo-3alpha,12alpha-Dihydroxy-5beta-cholan-24-oic acid [extracellular] → HCO3- [extracellular] + 7-Dehydrocholic acid; 7-Oxodeoxycholic acid; 7oxo-3alpha,12alpha-Dihydroxy-5beta-cholan-24-oic acid [cytosol]. 7-Dehydrocholic acid transport via bicarbonate countertransport, encoded by SLC51A.
- ATP [cytosol] + H2O [cytosol] + 7-Dehydrocholic acid; 7-Oxodeoxycholic acid; 7oxo-3alpha,12alpha-Dihydroxy-5beta-cholan-24-oic acid [cytosol] → ADP [cytosol] + H+ [cytosol] + Pi [cytosol] + 7-Dehydrocholic acid; 7-Oxodeoxycholic acid; 7oxo-3alpha,12alpha-Dihydroxy-5beta-cholan-24-oic acid [extracellular]. 7-Dehydrocholic acid ABC bile acid transporter, encoded by ABCC3 or ABCC4.
- HCO3- [extracellular] + Cholic acid 3-sulfate [cytosol] → HCO3- [cytosol] + Cholic acid 3-sulfate [extracellular]. Cholic acid 3-sulfate transport via bicarbonate countertransport (reversible), encoded by SLCO1B3.
- HCO3- [cytosol] + Cholic acid 3-sulfate [extracellular] → HCO3- [extracellular] + Cholic acid 3-sulfate [cytosol]. Cholic acid 3-sulfate transport via bicarbonate countertransport, encoded by SLCO1B3.
- ATP [cytosol] + H2O [cytosol] + Cholic acid 3-sulfate [cytosol] → ADP [cytosol] + H+ [cytosol] + Pi [cytosol] + Cholic acid 3-sulfate [extracellular]. Cholic acid 3-sulfate ABC bile acid transporter, encoded by ABCC3 or ABCC4.
- HCO3- [extracellular] + Coprostanol [cytosol] → HCO3- [cytosol] + Coprostanol [extracellular]. Coprostanol transport via bicarbonate countertransport (reversible), encoded by SLC51A.
- HCO3- [cytosol] + Coprostanol [extracellular] → HCO3- [extracellular] + Coprostanol [cytosol]. Coprostanol transport via bicarbonate countertransport, encoded by SLC51A.
- ATP [cytosol] + H2O [cytosol] + Coprostanol [cytosol] → ADP [cytosol] + H+ [cytosol] + Pi [cytosol] + Coprostanol [extracellular]. Coprostanol ABC bile acid transporter, encoded by ABCC3 or ABCC4.
- HCO3- [extracellular] + Deoxycholic acid 3-sulfate [cytosol] → HCO3- [cytosol] + Deoxycholic acid 3-sulfate [extracellular]. Deoxycholic acid 3-sulfate transport via bicarbonate countertransport (reversible), encoded by SLCO1B3.
- HCO3- [cytosol] + Deoxycholic acid 3-sulfate [extracellular] → HCO3- [extracellular] + Deoxycholic acid 3-sulfate [cytosol]. Deoxycholic acid 3-sulfate transport via bicarbonate countertransport, encoded by SLCO1B3.
- ATP [cytosol] + H2O [cytosol] + Deoxycholic acid 3-sulfate [cytosol] → ADP [cytosol] + H+ [cytosol] + Pi [cytosol] + Deoxycholic acid 3-sulfate [extracellular]. Deoxycholic acid 3-sulfate ABC bile acid transporter, encoded by ABCC3 or ABCC4.
- HCO3- [extracellular] + Glycocholic acid 3-sulfate [cytosol] → HCO3- [cytosol] + Glycocholic acid 3-sulfate [extracellular]. Glycocholic acid 3-sulfate transport via bicarbonate countertransport (reversible), encoded by SLCO1B3.
- HCO3- [cytosol] + Glycocholic acid 3-sulfate [extracellular] → HCO3- [extracellular] + Glycocholic acid 3-sulfate [cytosol]. Glycocholic acid 3-sulfate transport via bicarbonate countertransport, encoded by SLCO1B3.
- ATP [cytosol] + H2O [cytosol] + Glycocholic acid 3-sulfate [cytosol] → ADP [cytosol] + H+ [cytosol] + Pi [cytosol] + Glycocholic acid 3-sulfate [extracellular]. Glycocholic acid 3-sulfate ABC bile acid transporter, encoded by ABCC3 or ABCC4.
- HCO3- [extracellular] + Glycochenodeoxycholic acid 3-sulfate [cytosol] → HCO3- [cytosol] + Glycochenodeoxycholic acid 3-sulfate [extracellular]. Glycochenodeoxycholic acid 3-sulfate via bicarbonate countertransport (reversible), encoded by SLCO1B3.
- HCO3- [cytosol] + Glycochenodeoxycholic acid 3-sulfate [extracellular] → HCO3- [extracellular] + Glycochenodeoxycholic acid 3-sulfate [cytosol]. Glycochenodeoxycholic acid 3-sulfate via bicarbonate countertransport, encoded by SLCO1B3.
- ATP [cytosol] + H2O [cytosol] + Glycochenodeoxycholic acid 3-sulfate [cytosol] → ADP [cytosol] + H+ [cytosol] + Pi [cytosol] + Glycochenodeoxycholic acid 3-sulfate [extracellular]. Glycochenodeoxycholic acid 3-sulfate ABC bile acid transporter, encoded by ABCC3 or ABCC4.
- HCO3- [extracellular] + Glycodeoxycholic acid 3-sulfate [cytosol] → HCO3- [cytosol] + Glycodeoxycholic acid 3-sulfate [extracellular]. Glycodeoxycholic acid 3-sulfate via bicarbonate countertransport (reversible), encoded by SLCO1B3.
- HCO3- [cytosol] + Glycodeoxycholic acid 3-sulfate [extracellular] → HCO3- [extracellular] + Glycodeoxycholic acid 3-sulfate [cytosol]. Glycodeoxycholic acid 3-sulfate via bicarbonate countertransport, encoded by SLCO1B3.
- ATP [cytosol] + H2O [cytosol] + Glycodeoxycholic acid 3-sulfate [cytosol] → ADP [cytosol] + H+ [cytosol] + Pi [cytosol] + Glycodeoxycholic acid 3-sulfate [extracellular]. Glycodeoxycholic acid 3-sulfate ABC bile acid transporter, encoded by ABCC3 or ABCC4.
- HCO3- [extracellular] + Glycoursodeoxycholic acid 3-sulfate [cytosol] → HCO3- [cytosol] + Glycoursodeoxycholic acid 3-sulfate [extracellular]. Glycoursodeoxycholic acid 3-sulfate via bicarbonate countertransport (reversible), encoded by SLCO1B3.
- HCO3- [cytosol] + Glycoursodeoxycholic acid 3-sulfate [extracellular] → HCO3- [extracellular] + Glycoursodeoxycholic acid 3-sulfate [cytosol]. Glycoursodeoxycholic acid 3-sulfate via bicarbonate countertransport, encoded by SLCO1B3.
- ATP [cytosol] + H2O [cytosol] + Glycoursodeoxycholic acid 3-sulfate [cytosol] → ADP [cytosol] + H+ [cytosol] + Pi [cytosol] + Glycoursodeoxycholic acid 3-sulfate [extracellular]. Glycoursodeoxycholic acid 3-sulfate ABC bile acid transporter, encoded by ABCC3 or ABCC4.
- HCO3- [extracellular] + Hyocholic acid; gamma-Muricholate [cytosol] → HCO3- [cytosol] + Hyocholic acid; gamma-Muricholate [extracellular]. hyocholic acid transport via bicarbonate countertransport (reversible), encoded by SLC51A.
- HCO3- [cytosol] + Hyocholic acid; gamma-Muricholate [extracellular] → HCO3- [extracellular] + Hyocholic acid; gamma-Muricholate [cytosol]. hyocholic acid transport via bicarbonate countertransport, encoded by SLC51A.
- ATP [cytosol] + H2O [cytosol] + Hyocholic acid; gamma-Muricholate [cytosol] → ADP [cytosol] + H+ [cytosol] + Pi [cytosol] + Hyocholic acid; gamma-Muricholate [extracellular]. hyocholic acid ABC bile acid transporter, encoded by ABCC3.
- HCO3- [extracellular] + Isochenodeoxycholic acid; 3beta,7alpha-Dihydroxy-5beta-cholanic acid [cytosol] → HCO3- [cytosol] + Isochenodeoxycholic acid; 3beta,7alpha-Dihydroxy-5beta-cholanic acid [extracellular]. Isochenodeoxycholic acid transport via bicarbonate countertransport (reversible), encoded by SLC51A.
- HCO3- [cytosol] + Isochenodeoxycholic acid; 3beta,7alpha-Dihydroxy-5beta-cholanic acid [extracellular] → HCO3- [extracellular] + Isochenodeoxycholic acid; 3beta,7alpha-Dihydroxy-5beta-cholanic acid [cytosol]. Isochenodeoxycholic acid transport via bicarbonate countertransport, encoded by SLC51A.
- ATP [cytosol] + H2O [cytosol] + Isochenodeoxycholic acid; 3beta,7alpha-Dihydroxy-5beta-cholanic acid [cytosol] → ADP [cytosol] + H+ [cytosol] + Pi [cytosol] + Isochenodeoxycholic acid; 3beta,7alpha-Dihydroxy-5beta-cholanic acid [extracellular]. Isochenodeoxycholic acid ABC bile acid transporter, encoded by ABCC3 or ABCC4.
- HCO3- [extracellular] + Isochenodeoxycholic acid; 3beta,7alpha,12alpha-Trihydroxy-5beta-cholanic acid [cytosol] → HCO3- [cytosol] + Isochenodeoxycholic acid; 3beta,7alpha,12alpha-Trihydroxy-5beta-cholanic acid [extracellular]. Isocholic acid transport via bicarbonate countertransport (reversible), encoded by SLC51A.
- HCO3- [cytosol] + Isochenodeoxycholic acid; 3beta,7alpha,12alpha-Trihydroxy-5beta-cholanic acid [extracellular] → HCO3- [extracellular] + Isochenodeoxycholic acid; 3beta,7alpha,12alpha-Trihydroxy-5beta-cholanic acid [cytosol]. Isocholic acid transport via bicarbonate countertransport, encoded by SLC51A.
- ATP [cytosol] + H2O [cytosol] + Isochenodeoxycholic acid; 3beta,7alpha,12alpha-Trihydroxy-5beta-cholanic acid [cytosol] → ADP [cytosol] + H+ [cytosol] + Pi [cytosol] + Isochenodeoxycholic acid; 3beta,7alpha,12alpha-Trihydroxy-5beta-cholanic acid [extracellular]. Isocholic acid ABC bile acid transporter, encoded by ABCC3 or ABCC4.
- HCO3- [extracellular] + Lithocholic acid 3-sulfate [cytosol] → HCO3- [cytosol] + Lithocholic acid 3-sulfate [extracellular]. Lithocholic acid 3-sulfate transport via bicarbonate countertransport (reversible), encoded by SLCO1B3.
- HCO3- [cytosol] + Lithocholic acid 3-sulfate [extracellular] → HCO3- [extracellular] + Lithocholic acid 3-sulfate [cytosol]. Lithocholic acid 3-sulfate transport via bicarbonate countertransport, encoded by SLCO1B3.
- ATP [cytosol] + H2O [cytosol] + Lithocholic acid 3-sulfate [cytosol] → ADP [cytosol] + H+ [cytosol] + Pi [cytosol] + Lithocholic acid 3-sulfate [extracellular]. Lithocholic acid 3-sulfate ABC bile acid transporter, encoded by ABCC3 or ABCC4.
- HCO3- [extracellular] + Taurocholic acid 3-sulfate [cytosol] → HCO3- [cytosol] + Taurocholic acid 3-sulfate [extracellular]. Taurocholic acid 3-sulfate transport via bicarbonate countertransport (reversible), encoded by SLCO1B3.
- HCO3- [cytosol] + Na+ [cytosol] → HCO3- [extracellular] + Na+ [extracellular]. HMR_5432, encoded by SLC4A7.
- HCO3- [extracellular] + Taurochenodeoxycholic acid 3-sulfate [cytosol] → HCO3- [cytosol] + Taurochenodeoxycholic acid 3-sulfate [extracellular]. Taurochenodeoxycholic acid 3-sulfate transport via bicarbonate countertransport (reversible), encoded by SLCO1B3.
- HCO3- [cytosol] + 2 Na+ [cytosol] → HCO3- [extracellular] + 2 Na+ [extracellular]. HMR_5448, encoded by SLC4A4.
- HCO3- [extracellular] + Taurodeoxycholic acid 3-sulfate [cytosol] → HCO3- [cytosol] + Taurodeoxycholic acid 3-sulfate [extracellular]. Taurodeoxycholic acid 3-sulfate transport via bicarbonate countertransport (reversible), encoded by SLCO1B3.
- HCO3- [cytosol] + S-glutathionyl-ethacrynic acid [cytosol] + sulfoglycolithocholate [extracellular] → HCO3- [extracellular] + S-glutathionyl-ethacrynic acid [extracellular] + sulfoglycolithocholate [cytosol]. HMR_6088, encoded by SLCO1A2 and SLCO1B3.
- HCO3- [extracellular] + Taurohyocholic acid; N-(3alpha,6alpha,7alpha-Trihydroxy-5beta-cholan-24-oyl)taurine [cytosol] → HCO3- [cytosol] + Taurohyocholic acid; N-(3alpha,6alpha,7alpha-Trihydroxy-5beta-cholan-24-oyl)taurine [extracellular]. taurohyocholic acid transport via bicarbonate countertransport (reversible), encoded by SLC51A.
- glutathionyl-leukotriene C4 [cytosol] + HCO3- [cytosol] + sulfotaurolithocholate [extracellular] → glutathionyl-leukotriene C4 [extracellular] + HCO3- [extracellular] + sulfotaurolithocholate [cytosol]. HMR_6089, encoded by SLCO1A2 and SLCO1B3.
- HCO3- [extracellular] + Tauroursodeoxycholic acid 3-sulfate [cytosol] → HCO3- [cytosol] + Tauroursodeoxycholic acid 3-sulfate [extracellular]. Tauroursodeoxycholic acid 3-sulfate transport via bicarbonate countertransport (reversible), encoded by SLCO1B3.
- HCO3- [cytosol] + prostaglandin E2 [extracellular] → HCO3- [extracellular] + prostaglandin E2 [cytosol]. HMR_6101, encoded by SLCO2A1 or SLCO3A1.
- HCO3- [extracellular] + Ursocholic acid; 3alpha,7beta,12alpha-Trihydroxy-5beta-cholan-24-oic acid; 3alpha,7beta,12alpha-Trihydroxy-5beta-cholanic acid; 7beta-Hydroxyisocholic acid; 7-Epicholic acid [cytosol] → HCO3- [cytosol] + Ursocholic acid; 3alpha,7beta,12alpha-Trihydroxy-5beta-cholan-24-oic acid; 3alpha,7beta,12alpha-Trihydroxy-5beta-cholanic acid; 7beta-Hydroxyisocholic acid; 7-Epicholic acid [extracellular]. Ursocholic acid transport via bicarbonate countertransport (reversible), encoded by SLC51A.
- estrone 3-sulfate [extracellular] + glutathionyl-leukotriene C4 [cytosol] + HCO3- [cytosol] → estrone 3-sulfate [cytosol] + glutathionyl-leukotriene C4 [extracellular] + HCO3- [extracellular]. HMR_6130, encoded by SLCO1B1.
- HCO3- [extracellular] + Ursodeoxycholic acid 3-sulfate [cytosol] → HCO3- [cytosol] + Ursodeoxycholic acid 3-sulfate [extracellular]. Ursodeoxycholic acid 3-sulfate transport via bicarbonate countertransport (reversible), encoded by SLCO1B3.
- 2 chloride [extracellular] + HCO3- [cytosol] → 2 chloride [cytosol] + HCO3- [extracellular]. HMR_6532, encoded by SLC4A8 or SLC26A6.
- HCO3- [extracellular] + ursodeoxycholate [cytosol] → HCO3- [cytosol] + ursodeoxycholate [extracellular]. Ursodeoxycholic acid transport via bicarbonate countertransport (reversible), encoded by SLC51A.
- chloride [extracellular] + 2 HCO3- [cytosol] → chloride [cytosol] + 2 HCO3- [extracellular]. HMR_6534, encoded by SLC26A2.
- estradiol-17beta 3-glucuronide [extracellular] + HCO3- [cytosol] → estradiol-17beta 3-glucuronide [cytosol] + HCO3- [extracellular]. HMR_7651, encoded by SLCO1B3.
- ATP [cytosol] + estradiol-17beta 3-glucuronide [cytosol] + H2O [cytosol] → ADP [cytosol] + estradiol-17beta 3-glucuronide [extracellular] + Pi [cytosol]. HMR_7650, encoded by ABCC4.
- ATP [cytosol] + estradiol-17beta 3-glucuronide [cytosol] + H2O [cytosol] → ADP [cytosol] + estradiol-17beta 3-glucuronide [extracellular] + H+ [cytosol] + Pi [cytosol]. 17-Beta-D-Glucuronide Transport (ATP-Dependent), encoded by ABCC4.
- 2 HCO3- [cytosol] + oxalate [extracellular] → 2 HCO3- [extracellular] + oxalate [cytosol]. HMR_7902, encoded by SLC26A2.
- 2 chloride [extracellular] + oxalate [cytosol] → 2 chloride [cytosol] + oxalate [extracellular]. HMR_6531, encoded by SLC26A6.
- oxalate [cytosol] + 2 sulfate [extracellular] → oxalate [extracellular] + 2 sulfate [cytosol]. HMR_8736, encoded by SLC26A6.
- chloride [extracellular] + 2 sulfate [cytosol] → chloride [cytosol] + 2 sulfate [extracellular]. HMR_6530, encoded by SLC26A6.
- 2 H+ [extracellular] + sulfate [extracellular] → 2 H+ [cytosol] + sulfate [cytosol]. HMR_9590, encoded by SLC26A2.
- sulfate [cytosol] + quinolinate [extracellular] → quinolinate [cytosol] + sulfate [extracellular]. Transport of Quinolinic Acid, encoded by SLC22A6.
- quinolinate [cytosol] + sulfate [extracellular] → sulfate [cytosol] + quinolinate [extracellular]. Transport of Quinolinic Acid (reversible), encoded by SLC22A6.
- succinate [mitochondria] + sulfate [cytosol] → succinate [cytosol] + sulfate [mitochondria]. (reversible), encoded by SLC25A10.
- succinate [cytosol] + sulfate [mitochondria] → succinate [mitochondria] + sulfate [cytosol]. HMR_4863, encoded by SLC25A10.
- AKG [cytosol] + succinate [mitochondria] → AKG [mitochondria] + succinate [cytosol]. HMR_4851, encoded by SLC25A10.
- AKG [mitochondria] + citrate [cytosol] + H+ [cytosol] → AKG [cytosol] + citrate [mitochondria] + H+ [mitochondria]. HMR_6286, encoded by SLC25A1.
- AKG [cytosol] + pyruvate [extracellular] → AKG [extracellular] + pyruvate [cytosol]. HMR_6014, encoded by SLC16A7 or SLC16A3 or SLC16A1 or SLC16A4.
- AKG [extracellular] + Na+ [extracellular] → AKG [cytosol] + Na+ [cytosol]. HMR_4933, encoded by SLC25A19.
- acetate [extracellular] + AKG [cytosol] → acetate [cytosol] + AKG [extracellular]. HMR_6022, encoded by SLC16A7 or SLC16A3 or SLC16A1 or SLC16A4.
- acetate [cytosol] + acetoacetate [extracellular] → acetate [extracellular] + acetoacetate [cytosol]. HMR_6001, encoded by SLC16A7 or SLC16A3 or SLC16A1 or SLC16A4.
- acetate [extracellular] + H+ [extracellular] → acetate [cytosol] + H+ [cytosol]. HMR_4935, encoded by SLC16A7 or SLC16A3 or SLC16A1 or SLC16A4.
- acetate [cytosol] + pyruvate [extracellular] → acetate [extracellular] + pyruvate [cytosol]. HMR_6015, encoded by SLC16A7 or SLC16A3 or SLC16A1 or SLC16A4.
- 2-hydroxybutyrate [cytosol] + acetate [extracellular] → 2-hydroxybutyrate [extracellular] + acetate [cytosol]. HMR_6008, encoded by SLC16A7 or SLC16A3 or SLC16A1 or SLC16A4.
- (R)-3-hydroxybutanoate [cytosol] + 2-hydroxybutyrate [extracellular] → (R)-3-hydroxybutanoate [extracellular] + 2-hydroxybutyrate [cytosol]. HMR_6054, encoded by SLC16A7 or SLC16A3 or SLC16A1 or SLC16A4.
- (R)-3-hydroxybutanoate [extracellular] + H+ [extracellular] → (R)-3-hydroxybutanoate [cytosol] + H+ [cytosol]. HMR_5018, encoded by SLC16A7 or SLC16A3 or SLC16A1 or SLC16A4.
- (R)-3-hydroxybutanoate [cytosol] + pyruvate [extracellular] → (R)-3-hydroxybutanoate [extracellular] + pyruvate [cytosol]. HMR_6021, encoded by SLC16A7 or SLC16A3 or SLC16A1 or SLC16A4.
- (R)-3-hydroxybutanoate [extracellular] + pyruvate [cytosol] → (R)-3-hydroxybutanoate [cytosol] + pyruvate [extracellular]. (reversible), encoded by SLC16A7 or SLC16A3 or SLC16A1 or SLC16A4.
- (R)-3-hydroxybutanoate [cytosol] + AKG [extracellular] → (R)-3-hydroxybutanoate [extracellular] + AKG [cytosol]. HMR_6029, encoded by SLC16A7 or SLC16A3 or SLC16A1 or SLC16A4.
- (R)-3-hydroxybutanoate [extracellular] + AKG [cytosol] → (R)-3-hydroxybutanoate [cytosol] + AKG [extracellular]. (reversible), encoded by SLC16A7 or SLC16A3 or SLC16A1 or SLC16A4.
- (R)-3-hydroxybutanoate [cytosol] + acetate [extracellular] → (R)-3-hydroxybutanoate [extracellular] + acetate [cytosol]. HMR_6036, encoded by SLC16A7 or SLC16A3 or SLC16A1 or SLC16A4.
- (R)-3-hydroxybutanoate [extracellular] + acetate [cytosol] → (R)-3-hydroxybutanoate [cytosol] + acetate [extracellular]. (reversible), encoded by SLC16A7 or SLC16A3 or SLC16A1 or SLC16A4.
- (R)-3-hydroxybutanoate [cytosol] + formate [extracellular] → (R)-3-hydroxybutanoate [extracellular] + formate [cytosol]. HMR_6041, encoded by SLC16A7 or SLC16A3 or SLC16A1 or SLC16A4.
- (R)-3-hydroxybutanoate [extracellular] + formate [cytosol] → (R)-3-hydroxybutanoate [cytosol] + formate [extracellular]. (reversible), encoded by SLC16A7 or SLC16A3 or SLC16A1 or SLC16A4.
- (R)-3-hydroxybutanoate [cytosol] + propanoate [extracellular] → (R)-3-hydroxybutanoate [extracellular] + propanoate [cytosol]. HMR_6045, encoded by SLC16A7 or SLC16A3 or SLC16A1 or SLC16A4.
- (R)-3-hydroxybutanoate [extracellular] + propanoate [cytosol] → (R)-3-hydroxybutanoate [cytosol] + propanoate [extracellular]. (reversible), encoded by SLC16A7 or SLC16A3 or SLC16A1 or SLC16A4.
- (R)-3-hydroxybutanoate [cytosol] + acetoacetate [extracellular] → (R)-3-hydroxybutanoate [extracellular] + acetoacetate [cytosol]. HMR_6047, encoded by SLC16A7 or SLC16A3 or SLC16A1 or SLC16A4.
- (R)-3-hydroxybutanoate [extracellular] + acetoacetate [cytosol] → (R)-3-hydroxybutanoate [cytosol] + acetoacetate [extracellular]. (reversible), encoded by SLC16A7 or SLC16A3 or SLC16A1 or SLC16A4.
- (R)-3-hydroxybutanoate [cytosol] + L-lactate [extracellular] → (R)-3-hydroxybutanoate [extracellular] + L-lactate [cytosol]. HMR_6050, encoded by SLC16A7 or SLC16A3 or SLC16A1 or SLC16A4.
- (R)-3-hydroxybutanoate [extracellular] + L-lactate [cytosol] → (R)-3-hydroxybutanoate [cytosol] + L-lactate [extracellular]. (reversible), encoded by SLC16A7 or SLC16A3 or SLC16A1 or SLC16A4.
- (R)-3-hydroxybutanoate [cytosol] + butyrate [extracellular] → (R)-3-hydroxybutanoate [extracellular] + butyrate [cytosol]. HMR_6052, encoded by SLC16A7 or SLC16A3 or SLC16A1 or SLC16A4.
- (R)-3-hydroxybutanoate [extracellular] + butyrate [cytosol] → (R)-3-hydroxybutanoate [cytosol] + butyrate [extracellular]. (reversible), encoded by SLC16A7 or SLC16A3 or SLC16A1 or SLC16A4.
- (R)-3-hydroxybutanoate [cytosol] + retinoate [extracellular] → (R)-3-hydroxybutanoate [extracellular] + retinoate [cytosol]. HMR_6053, encoded by SLC16A7 or SLC16A3 or SLC16A1 or SLC16A4.
- (R)-3-hydroxybutanoate [extracellular] + retinoate [cytosol] → (R)-3-hydroxybutanoate [cytosol] + retinoate [extracellular]. (reversible), encoded by SLC16A7 or SLC16A3 or SLC16A1 or SLC16A4.
- (R)-3-hydroxybutanoate [cytosol] + H+ [cytosol] → (R)-3-hydroxybutanoate [mitochondria] + H+ [mitochondria]. HMR_5016, encoded by SLC16A1.
- acetoacetate [cytosol] + retinoate [extracellular] → acetoacetate [extracellular] + retinoate [cytosol]. HMR_6005, encoded by SLC16A7 or SLC16A3 or SLC16A1 or SLC16A4.
- acetoacetate [extracellular] + H+ [extracellular] → acetoacetate [cytosol] + H+ [cytosol]. HMR_4976, encoded by SLC16A7 or SLC16A3 or SLC16A1 or SLC16A4.
- acetoacetate [cytosol] + pyruvate [extracellular] → acetoacetate [extracellular] + pyruvate [cytosol]. HMR_6000, encoded by SLC16A7 or SLC16A3 or SLC16A1 or SLC16A4.
- acetoacetate [extracellular] + L-lactate [cytosol] → acetoacetate [cytosol] + L-lactate [extracellular]. HMR_6004, encoded by SLC16A7 or SLC16A3 or SLC16A1 or SLC16A4.
- acetoacetate [cytosol] + formate [extracellular] → acetoacetate [extracellular] + formate [cytosol]. HMR_6002, encoded by SLC16A7 or SLC16A3 or SLC16A1 or SLC16A4.
- 2-hydroxybutyrate [cytosol] + acetoacetate [extracellular] → 2-hydroxybutyrate [extracellular] + acetoacetate [cytosol]. HMR_6006, encoded by SLC16A7 or SLC16A3 or SLC16A1 or SLC16A4.
- 2-hydroxybutyrate [extracellular] + H+ [extracellular] → 2-hydroxybutyrate [cytosol] + H+ [cytosol]. HMR_8075, encoded by SLC16A7 or SLC16A3 or SLC16A1.
- 2-hydroxybutyrate [cytosol] + pyruvate [extracellular] → 2-hydroxybutyrate [extracellular] + pyruvate [cytosol]. HMR_6007, encoded by SLC16A7 or SLC16A3 or SLC16A1 or SLC16A4.
- 2-hydroxybutyrate [extracellular] + acetoacetate [cytosol] → 2-hydroxybutyrate [cytosol] + acetoacetate [extracellular]. (reversible), encoded by SLC16A7 or SLC16A3 or SLC16A1 or SLC16A4.
- 2-hydroxybutyrate [cytosol] + formate [extracellular] → 2-hydroxybutyrate [extracellular] + formate [cytosol]. HMR_6009, encoded by SLC16A7 or SLC16A3 or SLC16A1 or SLC16A4.
- 2-hydroxybutyrate [extracellular] + pyruvate [cytosol] → 2-hydroxybutyrate [cytosol] + pyruvate [extracellular]. (reversible), encoded by SLC16A7 or SLC16A3 or SLC16A1 or SLC16A4.
- 2-hydroxybutyrate [cytosol] + propanoate [extracellular] → 2-hydroxybutyrate [extracellular] + propanoate [cytosol]. HMR_6010, encoded by SLC16A7 or SLC16A3 or SLC16A1 or SLC16A4.
- 2-hydroxybutyrate [extracellular] + acetate [cytosol] → 2-hydroxybutyrate [cytosol] + acetate [extracellular]. (reversible), encoded by SLC16A7 or SLC16A3 or SLC16A1 or SLC16A4.
- 2-hydroxybutyrate [cytosol] + L-lactate [extracellular] → 2-hydroxybutyrate [extracellular] + L-lactate [cytosol]. HMR_6011, encoded by SLC16A7 or SLC16A3 or SLC16A1 or SLC16A4.
- 2-hydroxybutyrate [extracellular] + formate [cytosol] → 2-hydroxybutyrate [cytosol] + formate [extracellular]. (reversible), encoded by SLC16A7 or SLC16A3 or SLC16A1 or SLC16A4.
- 2-hydroxybutyrate [cytosol] + butyrate [extracellular] → 2-hydroxybutyrate [extracellular] + butyrate [cytosol]. HMR_6012, encoded by SLC16A7 or SLC16A3 or SLC16A1 or SLC16A4.
- 2-hydroxybutyrate [extracellular] + propanoate [cytosol] → 2-hydroxybutyrate [cytosol] + propanoate [extracellular]. (reversible), encoded by SLC16A7 or SLC16A3 or SLC16A1 or SLC16A4.
- 2-hydroxybutyrate [cytosol] + retinoate [extracellular] → 2-hydroxybutyrate [extracellular] + retinoate [cytosol]. HMR_6013, encoded by SLC16A7 or SLC16A3 or SLC16A1 or SLC16A4.
- 2-hydroxybutyrate [extracellular] + L-lactate [cytosol] → 2-hydroxybutyrate [cytosol] + L-lactate [extracellular]. (reversible), encoded by SLC16A7 or SLC16A3 or SLC16A1 or SLC16A4.
- 2-hydroxybutyrate [cytosol] + AKG [extracellular] → 2-hydroxybutyrate [extracellular] + AKG [cytosol]. HMR_6030, encoded by SLC16A7 or SLC16A3 or SLC16A1 or SLC16A4.
- 2-hydroxybutyrate [extracellular] + butyrate [cytosol] → 2-hydroxybutyrate [cytosol] + butyrate [extracellular]. (reversible), encoded by SLC16A7 or SLC16A3 or SLC16A1 or SLC16A4.
- (R)-3-hydroxybutanoate [extracellular] + 2-hydroxybutyrate [cytosol] → (R)-3-hydroxybutanoate [cytosol] + 2-hydroxybutyrate [extracellular]. (reversible), encoded by SLC16A7 or SLC16A3 or SLC16A1 or SLC16A4.
- 2-hydroxybutyrate [extracellular] + retinoate [cytosol] → 2-hydroxybutyrate [cytosol] + retinoate [extracellular]. (reversible), encoded by SLC16A7 or SLC16A3 or SLC16A1 or SLC16A4.
- pyruvate [cytosol] + retinoate [extracellular] → pyruvate [extracellular] + retinoate [cytosol]. HMR_6020, encoded by SLC16A7 or SLC16A3 or SLC16A1 or SLC16A4.
- H+ [extracellular] + pyruvate [extracellular] → H+ [cytosol] + pyruvate [cytosol]. HMR_4928, encoded by SLC16A7 or SLC16A3 or SLC16A1 or SLC16A4.
- H+ [cytosol] + pyruvate [cytosol] → H+ [mitochondria] + pyruvate [mitochondria]. HMR_4926, encoded by MPC1 or MPC2.
- H+ [cytosol] + pyruvate [cytosol] → H+ [peroxisome] + pyruvate [peroxisome]. HMR_4930, encoded by SLC16A7 or SLC16A3 or SLC16A1 or SLC16A4.
- H+ [peroxisome] + pyruvate [peroxisome] → H+ [cytosol] + pyruvate [cytosol]. (reversible), encoded by SLC16A7 or SLC16A3 or SLC16A1 or SLC16A4.

Subsystem: Transport reactions